Transport in an organism or community that the file does not name (part 2 of 3)
Subsystem of Pseudomonas_E_qingdaonensis_S29_bc29__testmultiplegenomes.RAST.fbamodel (TheMEMOLab/SalmonMicrobialGenomeAtlas_SMGA), a genome-scale metabolic model of an organism or community that the file does not name. It holds 177 reactions and 294 genes.
The model file names no subsystems; reactions are grouped by the subsystem or pathway that their identifiers have in BiGG, VMH, KEGG or MetaCyc, so a group may be only a fragment of its pathway.

61. L-methionine reversible transport via proton symport (rxn09672_c0)
   L-Methionine [extracellular_0] + H+ [extracellular_0] <-> L-Methionine [cytosol_0] + H+ [cytosol_0]
   Genes: unknown gene

62. Transport of citrate extracellular (rxn05211_c0), EC 2.A.1.6.-
   H+ [extracellular_0] + Citrate [extracellular_0] <-> H+ [cytosol_0] + Citrate [cytosol_0]
   Genes: Pseudomonas_E_qingdaonensis_S29_bc29__testmultiplegenomes.RAST.CDS.4633

63. Transport of deoxyadenosine extracellular (rxn05317_c0)
   H+ [extracellular_0] + Deoxyadenosine [extracellular_0] <-> H+ [cytosol_0] + Deoxyadenosine [cytosol_0]
   Genes: Pseudomonas_E_qingdaonensis_S29_bc29__testmultiplegenomes.RAST.CDS.332

64. Uridine permease (rxn05199_c0)
   H+ [extracellular_0] + Uridine [extracellular_0] <-> H+ [cytosol_0] + Uridine [cytosol_0]
   Genes: Pseudomonas_E_qingdaonensis_S29_bc29__testmultiplegenomes.RAST.CDS.332

65. Hexadecanoate transport via proton symport (rxn10162_c0)
   H+ [extracellular_0] + Palmitate [extracellular_0] <-> H+ [cytosol_0] + Palmitate [cytosol_0]
   Genes: Pseudomonas_E_qingdaonensis_S29_bc29__testmultiplegenomes.RAST.CDS.188 or Pseudomonas_E_qingdaonensis_S29_bc29__testmultiplegenomes.RAST.CDS.6845 or Pseudomonas_E_qingdaonensis_S29_bc29__testmultiplegenomes.RAST.CDS.187

66. ATP phosphohydrolase polar amino acid importing (rxn05164_c0), EC 3.6.3.21
   H2O [cytosol_0] + ATP [cytosol_0] + L-Histidine [extracellular_0] -> ADP [cytosol_0] + Phosphate [cytosol_0] + H+ [cytosol_0] + L-Histidine [cytosol_0]
   Genes: Pseudomonas_E_qingdaonensis_S29_bc29__testmultiplegenomes.RAST.CDS.36 or (Pseudomonas_E_qingdaonensis_S29_bc29__testmultiplegenomes.RAST.CDS.34 or Pseudomonas_E_qingdaonensis_S29_bc29__testmultiplegenomes.RAST.CDS.677) or (Pseudomonas_E_qingdaonensis_S29_bc29__testmultiplegenomes.RAST.CDS.2065 or Pseudomonas_E_qingdaonensis_S29_bc29__testmultiplegenomes.RAST.CDS.35 or Pseudomonas_E_qingdaonensis_S29_bc29__testmultiplegenomes.RAST.CDS.678) or (Pseudomonas_E_qingdaonensis_S29_bc29__testmultiplegenomes.RAST.CDS.4409 or Pseudomonas_E_qingdaonensis_S29_bc29__testmultiplegenomes.RAST.CDS.2067 or Pseudomonas_E_qingdaonensis_S29_bc29__testmultiplegenomes.RAST.CDS.676 or Pseudomonas_E_qingdaonensis_S29_bc29__testmultiplegenomes.RAST.CDS.675 or Pseudomonas_E_qingdaonensis_S29_bc29__testmultiplegenomes.RAST.CDS.32) or Pseudomonas_E_qingdaonensis_S29_bc29__testmultiplegenomes.RAST.CDS.2463 or Pseudomonas_E_qingdaonensis_S29_bc29__testmultiplegenomes.RAST.CDS.2464

67. HISt2 (rxn05299_c0)
   H+ [extracellular_0] + L-Histidine [extracellular_0] <-> H+ [cytosol_0] + L-Histidine [cytosol_0]
   Genes: unknown gene

68. oligopeptide transporting ATPase (rxn05533_c0), EC 3.6.3.23, 3.A.1.5.-
   H2O [cytosol_0] + ATP [cytosol_0] + ala-L-asp-L [extracellular_0] -> ADP [cytosol_0] + Phosphate [cytosol_0] + H+ [cytosol_0] + ala-L-asp-L [cytosol_0]
   Genes: Pseudomonas_E_qingdaonensis_S29_bc29__testmultiplegenomes.RAST.CDS.1684

69. Branched chain amino acid:H+ symporter (Isoleucine) (rxn05244_c0)
   H+ [extracellular_0] + L-Isoleucine [extracellular_0] <-> H+ [cytosol_0] + L-Isoleucine [cytosol_0]
   Genes: Pseudomonas_E_qingdaonensis_S29_bc29__testmultiplegenomes.RAST.CDS.1497

70. ethanesulfonate transport via ABC system (rxn05552_c0)
   H2O [cytosol_0] + ATP [cytosol_0] + ethanesulfonate [extracellular_0] -> ADP [cytosol_0] + Phosphate [cytosol_0] + H+ [cytosol_0] + ethanesulfonate [cytosol_0]
   Genes: Pseudomonas_E_qingdaonensis_S29_bc29__testmultiplegenomes.RAST.CDS.4514 or ((Pseudomonas_E_qingdaonensis_S29_bc29__testmultiplegenomes.RAST.CDS.6151 or Pseudomonas_E_qingdaonensis_S29_bc29__testmultiplegenomes.RAST.CDS.1343) and (Pseudomonas_E_qingdaonensis_S29_bc29__testmultiplegenomes.RAST.CDS.5627 or Pseudomonas_E_qingdaonensis_S29_bc29__testmultiplegenomes.RAST.CDS.6150)) or Pseudomonas_E_qingdaonensis_S29_bc29__testmultiplegenomes.RAST.CDS.4510 or (Pseudomonas_E_qingdaonensis_S29_bc29__testmultiplegenomes.RAST.CDS.4509 or Pseudomonas_E_qingdaonensis_S29_bc29__testmultiplegenomes.RAST.CDS.4508)

71. ATP phosphohydrolase taurine importing (rxn05172_c0), EC 3.6.3.36, 3.A.1.17.-
   H2O [cytosol_0] + ATP [cytosol_0] + Taurine [extracellular_0] -> ADP [cytosol_0] + Phosphate [cytosol_0] + H+ [cytosol_0] + Taurine [cytosol_0]
   Genes: ((Pseudomonas_E_qingdaonensis_S29_bc29__testmultiplegenomes.RAST.CDS.1343 or Pseudomonas_E_qingdaonensis_S29_bc29__testmultiplegenomes.RAST.CDS.6151) and (Pseudomonas_E_qingdaonensis_S29_bc29__testmultiplegenomes.RAST.CDS.6150 or Pseudomonas_E_qingdaonensis_S29_bc29__testmultiplegenomes.RAST.CDS.5627)) or (Pseudomonas_E_qingdaonensis_S29_bc29__testmultiplegenomes.RAST.CDS.4519 or Pseudomonas_E_qingdaonensis_S29_bc29__testmultiplegenomes.RAST.CDS.4597) or (Pseudomonas_E_qingdaonensis_S29_bc29__testmultiplegenomes.RAST.CDS.4520 or Pseudomonas_E_qingdaonensis_S29_bc29__testmultiplegenomes.RAST.CDS.4596) or (Pseudomonas_E_qingdaonensis_S29_bc29__testmultiplegenomes.RAST.CDS.4521 or Pseudomonas_E_qingdaonensis_S29_bc29__testmultiplegenomes.RAST.CDS.4595 or Pseudomonas_E_qingdaonensis_S29_bc29__testmultiplegenomes.RAST.CDS.4594)

72. Gly-Phe ABC transporters (rxn12850_c0), EC 3.A.1.5.-
   H2O [cytosol_0] + ATP [cytosol_0] + Gly-Phe [extracellular_0] -> ADP [cytosol_0] + Phosphate [cytosol_0] + H+ [cytosol_0] + Gly-Phe [cytosol_0]
   Genes: Pseudomonas_E_qingdaonensis_S29_bc29__testmultiplegenomes.RAST.CDS.1684

73. D serine transport via proton symport (rxn05649_c0), EC 2.A.3.1.-
   H+ [extracellular_0] + D-Serine [extracellular_0] <-> H+ [cytosol_0] + D-Serine [cytosol_0]
   Genes: Pseudomonas_E_qingdaonensis_S29_bc29__testmultiplegenomes.RAST.CDS.4122

74. SERt2 (rxn05307_c0), EC 2.A.42.-.-
   L-Serine [extracellular_0] + H+ [extracellular_0] <-> L-Serine [cytosol_0] + H+ [cytosol_0]
   Genes: Pseudomonas_E_qingdaonensis_S29_bc29__testmultiplegenomes.RAST.CDS.4122 or Pseudomonas_E_qingdaonensis_S29_bc29__testmultiplegenomes.RAST.CDS.1537

75. L-carnitine outward transport (H+ antiport) (rxn08262_c0)
   H+ [extracellular_0] + Carnitine [extracellular_0] <-> H+ [cytosol_0] + Carnitine [cytosol_0]
   Genes: Pseudomonas_E_qingdaonensis_S29_bc29__testmultiplegenomes.RAST.CDS.1995 or Pseudomonas_E_qingdaonensis_S29_bc29__testmultiplegenomes.RAST.CDS.2302

76. D methionine transport via ABC system (rxn05183_c0), EC 7.4.2.j
   H2O [cytosol_0] + ATP [cytosol_0] + D-Methionine [extracellular_0] -> ADP [cytosol_0] + Phosphate [cytosol_0] + H+ [cytosol_0] + D-Methionine [cytosol_0]
   Genes: (Pseudomonas_E_qingdaonensis_S29_bc29__testmultiplegenomes.RAST.CDS.4676 or Pseudomonas_E_qingdaonensis_S29_bc29__testmultiplegenomes.RAST.CDS.4675 or Pseudomonas_E_qingdaonensis_S29_bc29__testmultiplegenomes.RAST.CDS.4538 or Pseudomonas_E_qingdaonensis_S29_bc29__testmultiplegenomes.RAST.CDS.3672) and (Pseudomonas_E_qingdaonensis_S29_bc29__testmultiplegenomes.RAST.CDS.4677 or Pseudomonas_E_qingdaonensis_S29_bc29__testmultiplegenomes.RAST.CDS.4549 or Pseudomonas_E_qingdaonensis_S29_bc29__testmultiplegenomes.RAST.CDS.3670 or Pseudomonas_E_qingdaonensis_S29_bc29__testmultiplegenomes.RAST.CDS.4535)

77. Aspartate-H+ symport (rxn05217_c0)
   L-Aspartate [extracellular_0] + H+ [extracellular_0] <-> L-Aspartate [cytosol_0] + H+ [cytosol_0]
   Genes: (Pseudomonas_E_qingdaonensis_S29_bc29__testmultiplegenomes.RAST.CDS.4292 or Pseudomonas_E_qingdaonensis_S29_bc29__testmultiplegenomes.RAST.CDS.4645) or (Pseudomonas_E_qingdaonensis_S29_bc29__testmultiplegenomes.RAST.CDS.4292 or Pseudomonas_E_qingdaonensis_S29_bc29__testmultiplegenomes.RAST.CDS.4645)

78. L-alanine transport in via proton symport (rxn05496_c0)
   L-Alanine [extracellular_0] + H+ [extracellular_0] <-> L-Alanine [cytosol_0] + H+ [cytosol_0]
   Genes: Pseudomonas_E_qingdaonensis_S29_bc29__testmultiplegenomes.RAST.CDS.5567

79. Gly-Cys ABC transporters (rxn12848_c0), EC 3.A.1.5.-
   H2O [cytosol_0] + ATP [cytosol_0] + Gly-Cys [extracellular_0] -> ADP [cytosol_0] + Phosphate [cytosol_0] + H+ [cytosol_0] + Gly-Cys [cytosol_0]
   Genes: Pseudomonas_E_qingdaonensis_S29_bc29__testmultiplegenomes.RAST.CDS.1684

80. putrescine transport via ABC system (rxn05163_c0), EC 3.6.3.31
   H2O [cytosol_0] + ATP [cytosol_0] + Putrescine [extracellular_0] -> ADP [cytosol_0] + Phosphate [cytosol_0] + H+ [cytosol_0] + Putrescine [cytosol_0]
   Genes: (Pseudomonas_E_qingdaonensis_S29_bc29__testmultiplegenomes.RAST.CDS.5170 and (Pseudomonas_E_qingdaonensis_S29_bc29__testmultiplegenomes.RAST.CDS.5171 or Pseudomonas_E_qingdaonensis_S29_bc29__testmultiplegenomes.RAST.CDS.5172 or Pseudomonas_E_qingdaonensis_S29_bc29__testmultiplegenomes.RAST.CDS.5173)) or Pseudomonas_E_qingdaonensis_S29_bc29__testmultiplegenomes.RAST.CDS.5468 or (Pseudomonas_E_qingdaonensis_S29_bc29__testmultiplegenomes.RAST.CDS.1822 or Pseudomonas_E_qingdaonensis_S29_bc29__testmultiplegenomes.RAST.CDS.994 or Pseudomonas_E_qingdaonensis_S29_bc29__testmultiplegenomes.RAST.CDS.5746 or Pseudomonas_E_qingdaonensis_S29_bc29__testmultiplegenomes.RAST.CDS.2271 or Pseudomonas_E_qingdaonensis_S29_bc29__testmultiplegenomes.RAST.CDS.1503 or Pseudomonas_E_qingdaonensis_S29_bc29__testmultiplegenomes.RAST.CDS.5466 or Pseudomonas_E_qingdaonensis_S29_bc29__testmultiplegenomes.RAST.CDS.1711 or Pseudomonas_E_qingdaonensis_S29_bc29__testmultiplegenomes.RAST.CDS.993) or (Pseudomonas_E_qingdaonensis_S29_bc29__testmultiplegenomes.RAST.CDS.882 or Pseudomonas_E_qingdaonensis_S29_bc29__testmultiplegenomes.RAST.CDS.5166 or Pseudomonas_E_qingdaonensis_S29_bc29__testmultiplegenomes.RAST.CDS.5168) or Pseudomonas_E_qingdaonensis_S29_bc29__testmultiplegenomes.RAST.CDS.5465 or Pseudomonas_E_qingdaonensis_S29_bc29__testmultiplegenomes.RAST.CDS.5467

81. Transport of putrescine extracellular (rxn05687_c0)
   H+ [extracellular_0] + Putrescine [extracellular_0] <-> Putrescine [cytosol_0] + H+ [cytosol_0]
   Genes: unknown gene

82. Xanthine ion-coupled transport (rxn05202_c0), EC 2.A.40.-.-
   H+ [extracellular_0] + XAN [extracellular_0] <-> H+ [cytosol_0] + XAN [cytosol_0]
   Genes: Pseudomonas_E_qingdaonensis_S29_bc29__testmultiplegenomes.RAST.CDS.964 or Pseudomonas_E_qingdaonensis_S29_bc29__testmultiplegenomes.RAST.CDS.2750

83. oligopeptide transporting ATPase (rxn05547_c0), EC 3.6.3.23, 3.A.1.5.-
   H2O [cytosol_0] + ATP [cytosol_0] + Gly-Gln [extracellular_0] -> ADP [cytosol_0] + Phosphate [cytosol_0] + H+ [cytosol_0] + Gly-Gln [cytosol_0]
   Genes: Pseudomonas_E_qingdaonensis_S29_bc29__testmultiplegenomes.RAST.CDS.1684

84. allantoin transport in via proton symport (rxn05682_c0)
   H+ [extracellular_0] + Allantoin [extracellular_0] <-> H+ [cytosol_0] + Allantoin [cytosol_0]
   Genes: Pseudomonas_E_qingdaonensis_S29_bc29__testmultiplegenomes.RAST.CDS.5334 or Pseudomonas_E_qingdaonensis_S29_bc29__testmultiplegenomes.RAST.CDS.2034

85. Heme transport via ABC system (rxn05148_c0)
   H2O [cytosol_0] + ATP [cytosol_0] + Heme [extracellular_0] -> ADP [cytosol_0] + Phosphate [cytosol_0] + Heme [cytosol_0] + H+ [cytosol_0]
   Genes: Pseudomonas_E_qingdaonensis_S29_bc29__testmultiplegenomes.RAST.CDS.2798 or Pseudomonas_E_qingdaonensis_S29_bc29__testmultiplegenomes.RAST.CDS.2797 or Pseudomonas_E_qingdaonensis_S29_bc29__testmultiplegenomes.RAST.CDS.2799 or Pseudomonas_E_qingdaonensis_S29_bc29__testmultiplegenomes.RAST.CDS.2796

86. D alanine transport via proton symport (rxn05494_c0), EC 2.A.3.1.-
   H+ [extracellular_0] + D-Alanine [extracellular_0] <-> H+ [cytosol_0] + D-Alanine [cytosol_0]
   Genes: Pseudomonas_E_qingdaonensis_S29_bc29__testmultiplegenomes.RAST.CDS.5567 or Pseudomonas_E_qingdaonensis_S29_bc29__testmultiplegenomes.RAST.CDS.4122 or Pseudomonas_E_qingdaonensis_S29_bc29__testmultiplegenomes.RAST.CDS.4122

87. cytosine transport in via proton symport (rxn05527_c0)
   H+ [extracellular_0] + Cytosine [extracellular_0] <-> H+ [cytosol_0] + Cytosine [cytosol_0]
   Genes: (Pseudomonas_E_qingdaonensis_S29_bc29__testmultiplegenomes.RAST.CDS.2034 or Pseudomonas_E_qingdaonensis_S29_bc29__testmultiplegenomes.RAST.CDS.5334) or Pseudomonas_E_qingdaonensis_S29_bc29__testmultiplegenomes.RAST.CDS.1773

88. ATP phosphohydrolase polar amino acid importing (rxn05152_c0), EC 3.6.3.21
   H2O [cytosol_0] + ATP [cytosol_0] + L-Aspartate [extracellular_0] -> ADP [cytosol_0] + Phosphate [cytosol_0] + L-Aspartate [cytosol_0] + H+ [cytosol_0]
   Genes: Pseudomonas_E_qingdaonensis_S29_bc29__testmultiplegenomes.RAST.CDS.6280 or Pseudomonas_E_qingdaonensis_S29_bc29__testmultiplegenomes.RAST.CDS.6282 or Pseudomonas_E_qingdaonensis_S29_bc29__testmultiplegenomes.RAST.CDS.6281 or (Pseudomonas_E_qingdaonensis_S29_bc29__testmultiplegenomes.RAST.CDS.3659 or Pseudomonas_E_qingdaonensis_S29_bc29__testmultiplegenomes.RAST.CDS.6283)

89. D-galactonate transport via proton symport (periplasm) (rxn08578_c0)
   H+ [extracellular_0] + D-Galactonate [extracellular_0] <-> H+ [cytosol_0] + D-Galactonate [cytosol_0]
   Genes: Pseudomonas_E_qingdaonensis_S29_bc29__testmultiplegenomes.RAST.CDS.3845

90. K plus importing ATPase (rxn08762_c0), EC 3.6.3.10, 3.6.3.12, 7.2.2.d
   H2O [cytosol_0] + ATP [cytosol_0] + K+ [extracellular_0] -> ADP [cytosol_0] + Phosphate [cytosol_0] + H+ [cytosol_0] + K+ [cytosol_0]
   Genes: (Pseudomonas_E_qingdaonensis_S29_bc29__testmultiplegenomes.RAST.CDS.2537 or Pseudomonas_E_qingdaonensis_S29_bc29__testmultiplegenomes.RAST.CDS.2536) or Pseudomonas_E_qingdaonensis_S29_bc29__testmultiplegenomes.RAST.CDS.2535 or Pseudomonas_E_qingdaonensis_S29_bc29__testmultiplegenomes.RAST.CDS.2538

91. Thiamine transporter (rxn09657_c0)
   H+ [extracellular_0] + Thiamin [extracellular_0] <-> H+ [cytosol_0] + Thiamin [cytosol_0]
   Genes: Pseudomonas_E_qingdaonensis_S29_bc29__testmultiplegenomes.RAST.CDS.2034 or Pseudomonas_E_qingdaonensis_S29_bc29__testmultiplegenomes.RAST.CDS.5334

92. Maltose-ABC transport (rxn05170_c0), EC 3.6.3.18, 3.6.3.19, 3.A.1.1.-
   H2O [cytosol_0] + ATP [cytosol_0] + Maltose [extracellular_0] -> ADP [cytosol_0] + Phosphate [cytosol_0] + H+ [cytosol_0] + Maltose [cytosol_0]
   Genes: Pseudomonas_E_qingdaonensis_S29_bc29__testmultiplegenomes.RAST.CDS.233 or Pseudomonas_E_qingdaonensis_S29_bc29__testmultiplegenomes.RAST.CDS.234

93. acetoacetate transport via proton symport (rxn05484_c0)
   H+ [extracellular_0] + Acetoacetate [extracellular_0] <-> H+ [cytosol_0] + Acetoacetate [cytosol_0]
   Genes: Pseudomonas_E_qingdaonensis_S29_bc29__testmultiplegenomes.RAST.CDS.1276 or Pseudomonas_E_qingdaonensis_S29_bc29__testmultiplegenomes.RAST.CDS.1277

94. Butyrate transport via proton symport reversible (rxn05683_c0)
   H+ [extracellular_0] + Butyrate [extracellular_0] <-> H+ [cytosol_0] + Butyrate [cytosol_0]
   Genes: Pseudomonas_E_qingdaonensis_S29_bc29__testmultiplegenomes.RAST.CDS.1277 or Pseudomonas_E_qingdaonensis_S29_bc29__testmultiplegenomes.RAST.CDS.1276

95. ATP phosphohydrolase polar amino acid importing (rxn05146_c0), EC 3.6.3.21
   H2O [cytosol_0] + ATP [cytosol_0] + L-Glutamate [extracellular_0] -> ADP [cytosol_0] + Phosphate [cytosol_0] + L-Glutamate [cytosol_0] + H+ [cytosol_0]
   Genes: Pseudomonas_E_qingdaonensis_S29_bc29__testmultiplegenomes.RAST.CDS.6280 or Pseudomonas_E_qingdaonensis_S29_bc29__testmultiplegenomes.RAST.CDS.6282 or Pseudomonas_E_qingdaonensis_S29_bc29__testmultiplegenomes.RAST.CDS.6281 or (Pseudomonas_E_qingdaonensis_S29_bc29__testmultiplegenomes.RAST.CDS.6283 or Pseudomonas_E_qingdaonensis_S29_bc29__testmultiplegenomes.RAST.CDS.3659)

96. GLUt2 (rxn05297_c0)
   L-Glutamate [extracellular_0] + H+ [extracellular_0] <-> L-Glutamate [cytosol_0] + H+ [cytosol_0]
   Genes: (Pseudomonas_E_qingdaonensis_S29_bc29__testmultiplegenomes.RAST.CDS.4645 or Pseudomonas_E_qingdaonensis_S29_bc29__testmultiplegenomes.RAST.CDS.4292) or (Pseudomonas_E_qingdaonensis_S29_bc29__testmultiplegenomes.RAST.CDS.4645 or Pseudomonas_E_qingdaonensis_S29_bc29__testmultiplegenomes.RAST.CDS.4292)

97. Isethionate transport via ABC system (rxn05594_c0)
   H2O [cytosol_0] + ATP [cytosol_0] + Isethionate [extracellular_0] -> ADP [cytosol_0] + Phosphate [cytosol_0] + H+ [cytosol_0] + Isethionate [cytosol_0]
   Genes: Pseudomonas_E_qingdaonensis_S29_bc29__testmultiplegenomes.RAST.CDS.4514 or ((Pseudomonas_E_qingdaonensis_S29_bc29__testmultiplegenomes.RAST.CDS.6150 or Pseudomonas_E_qingdaonensis_S29_bc29__testmultiplegenomes.RAST.CDS.5627) and (Pseudomonas_E_qingdaonensis_S29_bc29__testmultiplegenomes.RAST.CDS.6151 or Pseudomonas_E_qingdaonensis_S29_bc29__testmultiplegenomes.RAST.CDS.1343)) or Pseudomonas_E_qingdaonensis_S29_bc29__testmultiplegenomes.RAST.CDS.4510 or (Pseudomonas_E_qingdaonensis_S29_bc29__testmultiplegenomes.RAST.CDS.4508 or Pseudomonas_E_qingdaonensis_S29_bc29__testmultiplegenomes.RAST.CDS.4509)

98. butanesulfonate transport via ABC system (rxn05512_c0)
   H2O [cytosol_0] + ATP [cytosol_0] + butanesulfonate [extracellular_0] -> ADP [cytosol_0] + Phosphate [cytosol_0] + H+ [cytosol_0] + butanesulfonate [cytosol_0]
   Genes: Pseudomonas_E_qingdaonensis_S29_bc29__testmultiplegenomes.RAST.CDS.4514 or ((Pseudomonas_E_qingdaonensis_S29_bc29__testmultiplegenomes.RAST.CDS.6151 or Pseudomonas_E_qingdaonensis_S29_bc29__testmultiplegenomes.RAST.CDS.1343) and (Pseudomonas_E_qingdaonensis_S29_bc29__testmultiplegenomes.RAST.CDS.5627 or Pseudomonas_E_qingdaonensis_S29_bc29__testmultiplegenomes.RAST.CDS.6150)) or Pseudomonas_E_qingdaonensis_S29_bc29__testmultiplegenomes.RAST.CDS.4510 or (Pseudomonas_E_qingdaonensis_S29_bc29__testmultiplegenomes.RAST.CDS.4508 or Pseudomonas_E_qingdaonensis_S29_bc29__testmultiplegenomes.RAST.CDS.4509)

99. Glycine betaine transport via ABC system (rxn05181_c0), EC 3.A.1.12.-
   H2O [cytosol_0] + ATP [cytosol_0] + BET [extracellular_0] -> ADP [cytosol_0] + Phosphate [cytosol_0] + H+ [cytosol_0] + BET [cytosol_0]
   Genes: Pseudomonas_E_qingdaonensis_S29_bc29__testmultiplegenomes.RAST.CDS.253 or Pseudomonas_E_qingdaonensis_S29_bc29__testmultiplegenomes.RAST.CDS.254

100. Glycine betaine transport via proton symport reversible (rxn05579_c0), EC 2.A.1.6.-
   H+ [extracellular_0] + BET [extracellular_0] <-> H+ [cytosol_0] + BET [cytosol_0]
   Genes: (Pseudomonas_E_qingdaonensis_S29_bc29__testmultiplegenomes.RAST.CDS.2302 or Pseudomonas_E_qingdaonensis_S29_bc29__testmultiplegenomes.RAST.CDS.1995) or Pseudomonas_E_qingdaonensis_S29_bc29__testmultiplegenomes.RAST.CDS.4953

101. Alanine Sodium symporter (rxn05215_c0)
   L-Alanine [extracellular_0] + Na+ [extracellular_0] -> L-Alanine [cytosol_0] + Na+ [cytosol_0]
   Genes: Pseudomonas_E_qingdaonensis_S29_bc29__testmultiplegenomes.RAST.CDS.5567

102. L-tryptophan transport in via proton symport (rxn05663_c0), EC 2.A.3.1.-
   L-Tryptophan [extracellular_0] + H+ [extracellular_0] <-> L-Tryptophan [cytosol_0] + H+ [cytosol_0]
   Genes: Pseudomonas_E_qingdaonensis_S29_bc29__testmultiplegenomes.RAST.CDS.2942 or Pseudomonas_E_qingdaonensis_S29_bc29__testmultiplegenomes.RAST.CDS.3561

103. Gly-Try ABC transporters (rxn12851_c0), EC 3.A.1.5.-
   H2O [cytosol_0] + ATP [cytosol_0] + Gly-Tyr [extracellular_0] -> ADP [cytosol_0] + Phosphate [cytosol_0] + H+ [cytosol_0] + Gly-Tyr [cytosol_0]
   Genes: Pseudomonas_E_qingdaonensis_S29_bc29__testmultiplegenomes.RAST.CDS.1684

104. sulfate transporting ATPase (rxn05153_c0), EC 3.6.3.25
   H2O [cytosol_0] + ATP [cytosol_0] + Sulfate [extracellular_0] -> ADP [cytosol_0] + Phosphate [cytosol_0] + Sulfate [cytosol_0] + H+ [cytosol_0]
   Genes: Pseudomonas_E_qingdaonensis_S29_bc29__testmultiplegenomes.RAST.CDS.4559 and (Pseudomonas_E_qingdaonensis_S29_bc29__testmultiplegenomes.RAST.CDS.4562 or Pseudomonas_E_qingdaonensis_S29_bc29__testmultiplegenomes.RAST.CDS.2766 or Pseudomonas_E_qingdaonensis_S29_bc29__testmultiplegenomes.RAST.CDS.2767) and Pseudomonas_E_qingdaonensis_S29_bc29__testmultiplegenomes.RAST.CDS.4560 and Pseudomonas_E_qingdaonensis_S29_bc29__testmultiplegenomes.RAST.CDS.4561

105. ATP phosphohydrolase ferric ion transporting (rxn05195_c0), EC 3.6.3.30, 7.2.2.e
   H2O [cytosol_0] + ATP [cytosol_0] + fe3 [extracellular_0] -> ADP [cytosol_0] + Phosphate [cytosol_0] + H+ [cytosol_0] + fe3 [cytosol_0]
   Genes: Pseudomonas_E_qingdaonensis_S29_bc29__testmultiplegenomes.RAST.CDS.4175 or Pseudomonas_E_qingdaonensis_S29_bc29__testmultiplegenomes.RAST.CDS.4174 or Pseudomonas_E_qingdaonensis_S29_bc29__testmultiplegenomes.RAST.CDS.4176

106. Tetradecanoate transport via proton symport (rxn10163_c0)
   H+ [extracellular_0] + Myristic acid [extracellular_0] <-> H+ [cytosol_0] + Myristic acid [cytosol_0]
   Genes: Pseudomonas_E_qingdaonensis_S29_bc29__testmultiplegenomes.RAST.CDS.187 or Pseudomonas_E_qingdaonensis_S29_bc29__testmultiplegenomes.RAST.CDS.188 or Pseudomonas_E_qingdaonensis_S29_bc29__testmultiplegenomes.RAST.CDS.6845

107. phosphonate transporting ATPase (rxn13892_c0), EC 3.6.3.28, 7.3.2.2
   H2O [cytosol_0] + ATP [cytosol_0] + Phosphonate [extracellular_0] -> ADP [cytosol_0] + Phosphate [cytosol_0] + H+ [cytosol_0] + Phosphonate [cytosol_0]
   Genes: Pseudomonas_E_qingdaonensis_S29_bc29__testmultiplegenomes.RAST.CDS.6255

108. manganese transport in via proton symport (rxn05618_c0), EC 2.A.55.-.-
   Mn2+ [extracellular_0] + H+ [extracellular_0] -> Mn2+ [cytosol_0] + H+ [cytosol_0]
   Genes: Pseudomonas_E_qingdaonensis_S29_bc29__testmultiplegenomes.RAST.CDS.638 or Pseudomonas_E_qingdaonensis_S29_bc29__testmultiplegenomes.RAST.CDS.637

109. Guanosine ion-coupled transport (rxn05204_c0)
   H+ [extracellular_0] + Guanosine [extracellular_0] <-> H+ [cytosol_0] + Guanosine [cytosol_0]
   Genes: Pseudomonas_E_qingdaonensis_S29_bc29__testmultiplegenomes.RAST.CDS.332

110. L-methionine S-oxide transport via ABC system (rxn05613_c0)
   H2O [cytosol_0] + ATP [cytosol_0] + L-Methionine S-oxide [extracellular_0] -> ADP [cytosol_0] + Phosphate [cytosol_0] + H+ [cytosol_0] + L-Methionine S-oxide [cytosol_0]
   Genes: (Pseudomonas_E_qingdaonensis_S29_bc29__testmultiplegenomes.RAST.CDS.4549 or Pseudomonas_E_qingdaonensis_S29_bc29__testmultiplegenomes.RAST.CDS.4677 or Pseudomonas_E_qingdaonensis_S29_bc29__testmultiplegenomes.RAST.CDS.3670 or Pseudomonas_E_qingdaonensis_S29_bc29__testmultiplegenomes.RAST.CDS.4535) and (Pseudomonas_E_qingdaonensis_S29_bc29__testmultiplegenomes.RAST.CDS.3672 or Pseudomonas_E_qingdaonensis_S29_bc29__testmultiplegenomes.RAST.CDS.4538 or Pseudomonas_E_qingdaonensis_S29_bc29__testmultiplegenomes.RAST.CDS.4675 or Pseudomonas_E_qingdaonensis_S29_bc29__testmultiplegenomes.RAST.CDS.4676)

111. Mercury (Hg+2) ABC transporter (periplasm) (rxn08715_c0)
   H2O [cytosol_0] + ATP [cytosol_0] + Hg2+ [cytosol_0] -> ADP [cytosol_0] + Phosphate [cytosol_0] + H+ [cytosol_0] + Hg2+ [extracellular_0]
   Genes: Pseudomonas_E_qingdaonensis_S29_bc29__testmultiplegenomes.RAST.CDS.4030 or Pseudomonas_E_qingdaonensis_S29_bc29__testmultiplegenomes.RAST.CDS.4031 or Pseudomonas_E_qingdaonensis_S29_bc29__testmultiplegenomes.RAST.CDS.4796 or Pseudomonas_E_qingdaonensis_S29_bc29__testmultiplegenomes.RAST.CDS.5206 or Pseudomonas_E_qingdaonensis_S29_bc29__testmultiplegenomes.RAST.CDS.5205 or Pseudomonas_E_qingdaonensis_S29_bc29__testmultiplegenomes.RAST.CDS.4767 or Pseudomonas_E_qingdaonensis_S29_bc29__testmultiplegenomes.RAST.CDS.4766

112. oligopeptide transporting ATPase (rxn05544_c0), EC 3.6.3.23, 3.A.1.5.-
   H2O [cytosol_0] + ATP [cytosol_0] + Ala-Leu [extracellular_0] -> ADP [cytosol_0] + Phosphate [cytosol_0] + H+ [cytosol_0] + Ala-Leu [cytosol_0]
   Genes: Pseudomonas_E_qingdaonensis_S29_bc29__testmultiplegenomes.RAST.CDS.1684

113. ethanolamine transport in/out via proton symport (rxn05551_c0), EC 2.A.3.5.-
   H+ [extracellular_0] + Aminoethanol [extracellular_0] <-> H+ [cytosol_0] + Aminoethanol [cytosol_0]
   Genes: Pseudomonas_E_qingdaonensis_S29_bc29__testmultiplegenomes.RAST.CDS.5646

114. D-malate transport in via proton symport (rxn05603_c0)
   H+ [extracellular_0] + D-Malate [extracellular_0] <-> H+ [cytosol_0] + D-Malate [cytosol_0]
   Genes: Pseudomonas_E_qingdaonensis_S29_bc29__testmultiplegenomes.RAST.CDS.133

115. cysteate transport via ABC system (rxn05599_c0)
   H2O [cytosol_0] + ATP [cytosol_0] + L-Cysteate [extracellular_0] -> ADP [cytosol_0] + Phosphate [cytosol_0] + H+ [cytosol_0] + L-Cysteate [cytosol_0]
   Genes: (Pseudomonas_E_qingdaonensis_S29_bc29__testmultiplegenomes.RAST.CDS.5627 or Pseudomonas_E_qingdaonensis_S29_bc29__testmultiplegenomes.RAST.CDS.6150) and (Pseudomonas_E_qingdaonensis_S29_bc29__testmultiplegenomes.RAST.CDS.1343 or Pseudomonas_E_qingdaonensis_S29_bc29__testmultiplegenomes.RAST.CDS.6151)

116. oligopeptide transporting ATPase (rxn05537_c0), EC 3.6.3.23
   H2O [cytosol_0] + ATP [cytosol_0] + gly-asp-L [extracellular_0] -> ADP [cytosol_0] + Phosphate [cytosol_0] + H+ [cytosol_0] + gly-asp-L [cytosol_0]
   Genes: Pseudomonas_E_qingdaonensis_S29_bc29__testmultiplegenomes.RAST.CDS.1684

117. ATP phosphohydrolase polar amino acid importing (rxn05154_c0), EC 3.6.3.21, 3.A.1.3.-
   H2O [cytosol_0] + ATP [cytosol_0] + L-Arginine [extracellular_0] -> ADP [cytosol_0] + Phosphate [cytosol_0] + L-Arginine [cytosol_0] + H+ [cytosol_0]
   Genes: Pseudomonas_E_qingdaonensis_S29_bc29__testmultiplegenomes.RAST.CDS.2928 or (Pseudomonas_E_qingdaonensis_S29_bc29__testmultiplegenomes.RAST.CDS.6002 or Pseudomonas_E_qingdaonensis_S29_bc29__testmultiplegenomes.RAST.CDS.2931) or Pseudomonas_E_qingdaonensis_S29_bc29__testmultiplegenomes.RAST.CDS.2930 or Pseudomonas_E_qingdaonensis_S29_bc29__testmultiplegenomes.RAST.CDS.2929

118. arginine/ornithine antiporter (periplasm) (rxn08153_c0)
   L-Arginine [extracellular_0] + Ornithine [cytosol_0] <-> L-Arginine [cytosol_0] + Ornithine [extracellular_0]
   Genes: Pseudomonas_E_qingdaonensis_S29_bc29__testmultiplegenomes.RAST.CDS.3484 or Pseudomonas_E_qingdaonensis_S29_bc29__testmultiplegenomes.RAST.CDS.3483

119. ARGt2 (rxn05303_c0)
   H+ [extracellular_0] + L-Arginine [extracellular_0] <-> H+ [cytosol_0] + L-Arginine [cytosol_0]
   Genes: unknown gene

120. ornithine transport via ABC system (rxn05156_c0), EC 3.6.3.21
   H2O [cytosol_0] + ATP [cytosol_0] + Ornithine [extracellular_0] -> ADP [cytosol_0] + Phosphate [cytosol_0] + Ornithine [cytosol_0] + H+ [cytosol_0]
   Genes: Pseudomonas_E_qingdaonensis_S29_bc29__testmultiplegenomes.RAST.CDS.36 or (Pseudomonas_E_qingdaonensis_S29_bc29__testmultiplegenomes.RAST.CDS.2065 or Pseudomonas_E_qingdaonensis_S29_bc29__testmultiplegenomes.RAST.CDS.35 or Pseudomonas_E_qingdaonensis_S29_bc29__testmultiplegenomes.RAST.CDS.678) or (Pseudomonas_E_qingdaonensis_S29_bc29__testmultiplegenomes.RAST.CDS.6002 or Pseudomonas_E_qingdaonensis_S29_bc29__testmultiplegenomes.RAST.CDS.2931) or Pseudomonas_E_qingdaonensis_S29_bc29__testmultiplegenomes.RAST.CDS.2928 or Pseudomonas_E_qingdaonensis_S29_bc29__testmultiplegenomes.RAST.CDS.2930 or (Pseudomonas_E_qingdaonensis_S29_bc29__testmultiplegenomes.RAST.CDS.2067 or Pseudomonas_E_qingdaonensis_S29_bc29__testmultiplegenomes.RAST.CDS.4409 or Pseudomonas_E_qingdaonensis_S29_bc29__testmultiplegenomes.RAST.CDS.676 or Pseudomonas_E_qingdaonensis_S29_bc29__testmultiplegenomes.RAST.CDS.675 or Pseudomonas_E_qingdaonensis_S29_bc29__testmultiplegenomes.RAST.CDS.32) or Pseudomonas_E_qingdaonensis_S29_bc29__testmultiplegenomes.RAST.CDS.2929 or (Pseudomonas_E_qingdaonensis_S29_bc29__testmultiplegenomes.RAST.CDS.677 or Pseudomonas_E_qingdaonensis_S29_bc29__testmultiplegenomes.RAST.CDS.34)